Cardiolipin Biosynthesis CL(16:1(9Z)/18:4(6Z,9Z,12Z,15Z)/20:4(5Z,8Z,11Z,14Z)/20:3(11Z,14Z,17Z)) (SMP0210529)

Organism: Homo sapiens
Category: Metabolic

Reactions among these elements
1. Dihydroxyacetone phosphate + NADH => Glycerol 3-phosphate + NAD; catalyst: Glycerol-3-phosphate dehydrogenase [NAD(+)], cytoplasmic (GPD1)
2. LysoPA(16:1(9Z)/0:0) + Stearidonoyl-CoA => Coenzyme A + PA(16:1(9Z)/18:4(6Z,9Z,12Z,15Z)); catalyst: 1-Acyl-sn-glycerol-3-phosphate acyltransferase epsilon

Proteins
Glycerol-3-phosphate dehydrogenase [NAD(+)], cytoplasmic (GPD1, P21695); 1-Acyl-sn-glycerol-3-phosphate acyltransferase epsilon (AGPAT5, Q9NUQ2); Phosphatidate cytidylyltransferase 2 (CDS2, O95674); CDP-diacylglycerol--glycerol-3-phosphate 3-phosphatidyltransferase, mitochondrial (PGS1, Q32NB8); Phosphatidylglycerophosphatase and protein-tyrosine phosphatase 1 (PTPMT1, Q8WUK0); Cardiolipin synthase (CRLS1, Q9UJA2); Glycerol-3-phosphate acyltransferase

Genes in the diagram
GPAM

Metabolites
Coenzyme A; Cytidine monophosphate; Cytidine triphosphate; Dihydroxyacetone phosphate; Glycerol 3-phosphate; Hydrogen Ion; LysoPA(16:1(9Z)/0:0); NAD; NADH; PA(16:1(9Z)/18:4(6Z,9Z,12Z,15Z)); PG(16:0/16:0); Phosphate; Pyrophosphate; Stearidonoyl-CoA; Water

Summary
Cardiolipin (CL) is an important component of the inner mitochondrial membrane where it constitutes about 20% of the total lipid composition. It is essential for the optimal function of numerous enzymes that are involved in mitochondrial energy metabolism (Wikipedia). Cardiolipin biosynthesis occurs mainly in the mitochondria, but there also exists an alternative synthesis route for CDP-diacylglycerol that takes place in the endoplasmic reticulum. This second route may supplement this pathway. All membrane-localized enzymes are coloured dark green in the image. First, dihydroxyacetone phosphate (or glycerone phosphate) from glycolysis is used by the cytosolic enzyme glycerol-3-phosphate dehydrogenase [NAD(+)] to synthesize sn-glycerol 3-phosphate. Second, the mitochondrial outer membrane enzyme glycerol-3-phosphate acyltransferase esterifies an acyl-group to the sn-1 position of sn-glycerol 3-phosphate to form 1-acyl-sn-glycerol 3-phosphate (lysophosphatidic acid or LPA). Third, the enzyme 1-acyl-sn-glycerol-3-phosphate acyltransferase converts LPA into phosphatidic acid (PA or 1,2-diacyl-sn-glycerol 3-phosphate) by esterifying an acyl-group to the sn-2 position of the glycerol backbone. PA is then transferred to the inner mitochondrial membrane to continue cardiolipin synthesis. Fourth, magnesium-dependent phosphatidate cytidylyltransferase catalyzes the conversion of PA into CDP-diacylglycerol. Fifth, CDP-diacylglycerol--glycerol-3-phosphate 3-phosphatidyltransferase synthesizes phosphatidylglycerophosphate (PGP). Sixth, phosphatidylglycerophosphatase and protein-tyrosine phosphatase dephosphorylates PGP to form phosphatidylglycerol (PG). Last, cardiolipin synthase catalyzes the synthesis of cardiolipin by transferring a phosphatidyl group from a second CDP-diacylglycerol to PG. It requires a divalent metal cation cofactor.

References
PMID 16678169, PMID 21173190, PMID 22409430, PMID 18238778, PMID 16460752, PMID 24549054, PMID 7772607, PMID 14702039, PMID 17974005